AGORA2 Pseudomonas fluorescens NCIMB 11764: Transport, periplasmatic (part 2 of 2)
Organism: Pseudomonas fluorescens NCIMB 11764
369 reactions.
Reactions are grouped by the subsystem they have in other AGORA2 strains.

reaction | equation | compartment | EC | gene rule | PMID
Glycyl-L-methionine transport via ABC system, periplasmatic | ATP [cytoplasm] + Glycyl-L-methionine [periplasm] + H2O [cytoplasm] → ADP [cytoplasm] + Glycyl-L-methionine [cytoplasm] + H+ [cytoplasm] + phosphate [cytoplasm] | several | - | - | -
Glycylphenylalanine diffusion extracellular to periplasm | Glycylphenylalanine [extracellular] ⇌ Glycylphenylalanine [periplasm] | several | - | - | -
Glycyl-L-phenylalanine transport via ABC system, periplasmatic | ATP [cytoplasm] + Glycylphenylalanine [periplasm] + H2O [cytoplasm] → ADP [cytoplasm] + Glycylphenylalanine [cytoplasm] + H+ [cytoplasm] + phosphate [cytoplasm] | several | - | - | -
Glycylproline diffusion extracellular to periplasm | Glycylproline [extracellular] ⇌ Glycylproline [periplasm] | several | - | - | -
Glycyl-L-proline transport via ABC system, periplasmatic | ATP [cytoplasm] + Glycylproline [periplasm] + H2O [cytoplasm] → ADP [cytoplasm] + Glycylproline [cytoplasm] + H+ [cytoplasm] + phosphate [cytoplasm] | several | - | - | -
Glycyl-L-tyrosine diffusion extracellular to periplasm | Glycyl-L-tyrosine [extracellular] ⇌ Glycyl-L-tyrosine [periplasm] | several | - | - | -
Glycyl-L-tyrosine transport via ABC system, periplasmatic | ATP [cytoplasm] + Glycyl-L-tyrosine [periplasm] + H2O [cytoplasm] → ADP [cytoplasm] + Glycyl-L-tyrosine [cytoplasm] + H+ [cytoplasm] + phosphate [cytoplasm] | several | - | - | -
Glycine diffusion extracellular to periplasm | Glycine [extracellular] ⇌ Glycine [periplasm] | several | - | - | -
Glycine Reversible Transport via Proton Symport, periplasmatic | Glycine [periplasm] + H+ [periplasm] ⇌ Glycine [cytoplasm] + H+ [cytoplasm] | several | - | - | -
Water diffusion extracellular to periplasm | H2O [extracellular] ⇌ H2O [periplasm] | several | - | - | -
H2O Transport via Diffusion, periplasmatic | H2O [periplasm] ⇌ H2O [cytoplasm] | several | - | - | -
Malonate diffusion extracellular to periplasm | Malonate [extracellular] ⇌ Malonate [periplasm] | several | - | - | -
Transport of malonate [extraorganism-cytosol](secondary symport), periplasmatic | Malonate [periplasm] + Sodium [periplasm] ⇌ Malonate [cytoplasm] + Sodium [cytoplasm] | several | - | - | -
Hexadecanoate (n-C16:0) diffusion extracellular to periplasm | Hexadecanoate (n-C16:0) [extracellular] ⇌ Hexadecanoate (n-C16:0) [periplasm] | several | - | - | -
Hexadecanoate transport via proton symport, periplasmatic | H+ [periplasm] + Hexadecanoate (n-C16:0) [periplasm] → H+ [cytoplasm] + Hexadecanoate (n-C16:0) [cytoplasm] | several | - | - | -
hexanesulfonate diffusion extracellular to periplasm | hexanesulfonate [extracellular] ⇌ hexanesulfonate [periplasm] | several | - | - | -
hexanesulfonate transport via ABC system, periplasmatic | ATP [cytoplasm] + H2O [cytoplasm] + hexanesulfonate [periplasm] → ADP [cytoplasm] + H+ [cytoplasm] + hexanesulfonate [cytoplasm] + phosphate [cytoplasm] | several | - | - | -
Mercury (Hg+2) ABC transporter, periplasmatic | ATP [cytoplasm] + H2O [cytoplasm] + Hg2+ [cytoplasm] → ADP [cytoplasm] + H+ [cytoplasm] + Hg2+ [periplasm] + phosphate [cytoplasm] | several | - | - | -
Hg2+ diffusion extracellular to periplasm | Hg2+ [extracellular] ⇌ Hg2+ [periplasm] | several | - | - | -
L-histidine diffusion extracellular to periplasm | L-histidine [extracellular] ⇌ L-histidine [periplasm] | several | - | - | -
L-histidine transport via ABC system, periplasmatic | ATP [cytoplasm] + H2O [cytoplasm] + L-histidine [periplasm] → ADP [cytoplasm] + H+ [cytoplasm] + L-histidine [cytoplasm] + phosphate [cytoplasm] | several | 3.6.3.21 | - | -
L-histidine reversible transport via proton symport, periplasmatic | H+ [periplasm] + L-histidine [periplasm] ⇌ H+ [cytoplasm] + L-histidine [cytoplasm] | several | - | - | -
Hypoxanthine diffusion extracellular to periplasm | Hypoxanthine [extracellular] ⇌ Hypoxanthine [periplasm] | several | - | - | -
Hypoxanthine Transport, periplasmatic | Hypoxanthine [periplasm] ⇌ Hypoxanthine [cytoplasm] | several | - | - | -
proton diffusion extracellular to periplasm | H+ [extracellular] ⇌ H+ [periplasm] | several | - | - | -
L-isoleucine diffusion extracellular to periplasm | L-isoleucine [extracellular] ⇌ L-isoleucine [periplasm] | several | - | - | -
L-isoleucine transport via ABC system, periplasmatic | ATP [cytoplasm] + H2O [cytoplasm] + L-isoleucine [periplasm] → ADP [cytoplasm] + H+ [cytoplasm] + L-isoleucine [cytoplasm] + phosphate [cytoplasm] | several | - | - | -
L-isoleucine reversible transport via proton symport, periplasmatic | H+ [periplasm] + L-isoleucine [periplasm] ⇌ H+ [cytoplasm] + L-isoleucine [cytoplasm] | several | - | - | -
Transport of L-Isoleucine  via Sodium Symport, periplasmatic | L-isoleucine [periplasm] + Sodium [periplasm] → L-isoleucine [cytoplasm] + Sodium [cytoplasm] | several | - | - | -
Indole diffusion extracellular to periplasm | Indole [extracellular] ⇌ Indole [periplasm] | several | - | - | -
Indole transport via proton symport, reversible, periplasmatic | H+ [periplasm] + Indole [periplasm] ⇌ H+ [cytoplasm] + Indole [cytoplasm] | several | - | - | -
Isethionic acid diffusion extracellular to periplasm | Isethionic acid [extracellular] ⇌ Isethionic acid [periplasm] | several | - | - | -
isethionate transport via ABC system, periplasmatic | ATP [cytoplasm] + H2O [cytoplasm] + Isethionic acid [periplasm] → ADP [cytoplasm] + H+ [cytoplasm] + Isethionic acid [cytoplasm] + phosphate [cytoplasm] | several | - | - | -
Isoniazid diffusion extracellular to periplasm | Isoniazid [extracellular] ⇌ Isoniazid [periplasm] | several | - | - | -
Isoniazid permease, periplasmatic | Isoniazid [periplasm] ⇌ Isoniazid [cytoplasm] | several | - | - | -
D-lactate diffusion extracellular to periplasm | D-lactate [extracellular] ⇌ D-lactate [periplasm] | several | - | - | -
D-Lactate Transport via Proton Symport, periplasmatic | H+ [periplasm] + D-lactate [periplasm] ⇌ H+ [cytoplasm] + D-lactate [cytoplasm] | several | - | - | -
L-lactate diffusion extracellular to periplasm | L-lactate [extracellular] ⇌ L-lactate [periplasm] | several | - | - | -
L-Lactate Reversible Transport via Proton Symport, periplasmatic | H+ [periplasm] + L-lactate [periplasm] ⇌ H+ [cytoplasm] + L-lactate [cytoplasm] | several | - | - | -
L-cysteate(1-) diffusion extracellular to periplasm | L-cysteate(1-) [extracellular] ⇌ L-cysteate(1-) [periplasm] | several | - | - | -
L-cysteate transport via ABC system, periplasmatic | L-cysteate(1-) [periplasm] + ATP [cytoplasm] + H2O [cytoplasm] → L-cysteate(1-) [cytoplasm] + ADP [cytoplasm] + H+ [cytoplasm] + phosphate [cytoplasm] | several | - | - | -
L-leucine diffusion extracellular to periplasm | L-leucine [extracellular] ⇌ L-leucine [periplasm] | several | - | - | -
L-leucine transport via ABC system, periplasmatic | ATP [cytoplasm] + H2O [cytoplasm] + L-leucine [periplasm] → ADP [cytoplasm] + H+ [cytoplasm] + L-leucine [cytoplasm] + phosphate [cytoplasm] | several | - | - | -
L-leucine reversible transport via proton symport, periplasmatic | H+ [periplasm] + L-leucine [periplasm] ⇌ H+ [cytoplasm] + L-leucine [cytoplasm] | several | - | - | -
Transport of L-Leucine via Sodium Symport, periplasmatic | L-leucine [periplasm] + Sodium [periplasm] → L-leucine [cytoplasm] + Sodium [cytoplasm] | several | - | - | -
L-lysine diffusion extracellular to periplasm | L-lysine [extracellular] ⇌ L-lysine [periplasm] | several | - | - | -
L-lysine reversible transport via proton symport, periplasmatic | H+ [periplasm] + L-lysine [periplasm] ⇌ H+ [cytoplasm] + L-lysine [cytoplasm] | several | - | - | -
L-lysine transport out via proton antiport (cytoplasm to extracellular), periplasmatic | H+ [periplasm] + L-lysine [cytoplasm] → H+ [cytoplasm] + L-lysine [periplasm] | several | - | - | -
Maltohexaose diffusion extracellular to periplasm | Maltohexaose [extracellular] ⇌ Maltohexaose [periplasm] | several | - | - | -
maltohexaose transport via ABC system, periplasmatic | ATP [cytoplasm] + H2O [cytoplasm] + Maltohexaose [periplasm] → ADP [cytoplasm] + H+ [cytoplasm] + Maltohexaose [cytoplasm] + phosphate [cytoplasm] | several | - | - | -
maltotriose diffusion extracellular to periplasm | maltotriose [extracellular] ⇌ maltotriose [periplasm] | several | - | - | -
Maltotriose transport via ABC system, periplasmatic | ATP [cytoplasm] + H2O [cytoplasm] + maltotriose [periplasm] → ADP [cytoplasm] + H+ [cytoplasm] + maltotriose [cytoplasm] + phosphate [cytoplasm] | several | 3.6.3 | - | -
Maltose diffusion extracellular to periplasm | Maltose [extracellular] ⇌ Maltose [periplasm] | several | - | - | -
maltose transport via ABC system, periplasmatic | ATP [cytoplasm] + H2O [cytoplasm] + Maltose [periplasm] → ADP [cytoplasm] + H+ [cytoplasm] + Maltose [cytoplasm] + phosphate [cytoplasm] | several | 3.6.3.19 | - | -
maltose transport via PEP:Pyr PTS, periplasmatic | Maltose [periplasm] + Phosphoenolpyruvate [cytoplasm] → Maltose 6-phosphate [cytoplasm] + Pyruvate [cytoplasm] | several | - | - | -
(S)-malate(2-) diffusion extracellular to periplasm | L-malate [extracellular] ⇌ L-malate [periplasm] | several | - | - | -
Malate transport via proton symport (2 H), periplasmatic | 2 H+ [periplasm] + L-malate [periplasm] → 2 H+ [cytoplasm] + L-malate [cytoplasm] | several | - | - | -
L-malate reversible transport via proton symport, periplasmatic | H+ [periplasm] + L-malate [periplasm] ⇌ H+ [cytoplasm] + L-malate [cytoplasm] | several | - | - | -
D-Mannose diffusion extracellular to periplasm | D-Mannose [extracellular] ⇌ D-Mannose [periplasm] | several | - | - | -
mannose transport via ABC transporter, periplasmatic | ATP [cytoplasm] + H2O [cytoplasm] + D-Mannose [periplasm] → ADP [cytoplasm] + H+ [cytoplasm] + D-Mannose [cytoplasm] + phosphate [cytoplasm] | several | - | - | -
D-mannose transport via PEP:Pyr PTS, periplasmatic | D-Mannose [periplasm] + Phosphoenolpyruvate [cytoplasm] → D-Mannose 6-phosphate [cytoplasm] + Pyruvate [cytoplasm] | several | - | - | -
methanol diffusion extracellular to periplasm | methanol [extracellular] ⇌ methanol [periplasm] | several | - | - | -
Methanol Diffusion, periplasmatic | methanol [periplasm] ⇌ methanol [cytoplasm] | several | - | - | -
L-methionyl-L-alanine diffusion extracellular to periplasm | L-methionyl-L-alanine [extracellular] ⇌ L-methionyl-L-alanine [periplasm] | several | - | - | -
L-methionyl-L-alanine transport via ABC system, periplasmatic | ATP [cytoplasm] + H2O [cytoplasm] + L-methionyl-L-alanine [periplasm] → ADP [cytoplasm] + H+ [cytoplasm] + L-methionyl-L-alanine [cytoplasm] + phosphate [cytoplasm] | several | - | - | -
L-methionine-R-sulfoxide diffusion extracellular to periplasm | L-methionine-R-sulfoxide [extracellular] ⇌ L-methionine-R-sulfoxide [periplasm] | several | - | - | -
L-methionine R-oxide transport via ABC system, periplasmatic | ATP [cytoplasm] + H2O [cytoplasm] + L-methionine-R-sulfoxide [periplasm] → ADP [cytoplasm] + H+ [cytoplasm] + L-methionine-R-sulfoxide [cytoplasm] + phosphate [cytoplasm] | several | - | - | -
L-Methionine Sulfoxide diffusion extracellular to periplasm | L-Methionine Sulfoxide [extracellular] ⇌ L-Methionine Sulfoxide [periplasm] | several | - | - | -
L-methionine S-oxide transport via ABC system, periplasmatic | ATP [cytoplasm] + H2O [cytoplasm] + L-Methionine Sulfoxide [periplasm] → ADP [cytoplasm] + H+ [cytoplasm] + L-Methionine Sulfoxide [cytoplasm] + phosphate [cytoplasm] | several | - | - | -
D-Methionine diffusion extracellular to periplasm | D-Methionine [extracellular] ⇌ D-Methionine [periplasm] | several | - | - | -
D-methionine transport via ABC system, periplasmatic | ATP [cytoplasm] + H2O [cytoplasm] + D-Methionine [periplasm] → ADP [cytoplasm] + H+ [cytoplasm] + D-Methionine [cytoplasm] + phosphate [cytoplasm] | several | - | - | -
L-methionine diffusion extracellular to periplasm | L-methionine [extracellular] ⇌ L-methionine [periplasm] | several | - | - | -
L-methionine transport via ABC system, periplasmatic | ATP [cytoplasm] + H2O [cytoplasm] + L-methionine [periplasm] → ADP [cytoplasm] + H+ [cytoplasm] + L-methionine [cytoplasm] + phosphate [cytoplasm] | several | - | - | -
magnesium diffusion extracellular to periplasm | magnesium [extracellular] ⇌ magnesium [periplasm] | several | - | - | -
magnesium transport via ABC system, periplasmatic | ATP [cytoplasm] + H2O [cytoplasm] + magnesium [periplasm] → ADP [cytoplasm] + H+ [cytoplasm] + magnesium [cytoplasm] + phosphate [cytoplasm] | several | - | - | -
magnesium transport in/out via permease (no H+), periplasmatic | magnesium [cytoplasm] ⇌ magnesium [periplasm] | several | - | - | -
Menaquinone Secretion/ Uptake (Menaquinone 8), periplasmatic | Menaquinone 8 [cytoplasm] ⇌ Menaquinone 8 [periplasm] | several | - | - | -
Menaquinone 8 diffusion extracellular to periplasm | Menaquinone 8 [extracellular] ⇌ Menaquinone 8 [periplasm] | several | - | - | -
Mn2+ diffusion extracellular to periplasm | Mn2+ [extracellular] ⇌ Mn2+ [periplasm] | several | - | - | -
manganese transport in via proton symport, periplasmatic | H+ [periplasm] + Mn2+ [periplasm] → H+ [cytoplasm] + Mn2+ [cytoplasm] | several | - | - | -
D-Mannitol diffusion extracellular to periplasm | D-Mannitol [extracellular] ⇌ D-Mannitol [periplasm] | several | - | - | -
mannitol transport via PEP:Pyr PTS, periplasmatic | D-Mannitol [periplasm] + Phosphoenolpyruvate [cytoplasm] → D-Mannitol 1-phosphate [cytoplasm] + Pyruvate [cytoplasm] | several | - | - | -
3-(n-Morpholino)Propanesulfonic Acid diffusion extracellular to periplasm | 3-(n-Morpholino)Propanesulfonic Acid [extracellular] ⇌ 3-(n-Morpholino)Propanesulfonic Acid [periplasm] | several | - | - | -
MOPS transport via ABC system, periplasmatic | ATP [cytoplasm] + H2O [cytoplasm] + 3-(n-Morpholino)Propanesulfonic Acid [periplasm] → ADP [cytoplasm] + H+ [cytoplasm] + 3-(n-Morpholino)Propanesulfonic Acid [cytoplasm] + phosphate [cytoplasm] | several | - | - | -
methanesulfonate diffusion extracellular to periplasm | methanesulfonate [extracellular] ⇌ methanesulfonate [periplasm] | several | - | - | -
methanesulfonate transport via ABC system (periplasm), periplasmatic | ATP [cytoplasm] + H2O [cytoplasm] + methanesulfonate [periplasm] → ADP [cytoplasm] + H+ [cytoplasm] + methanesulfonate [cytoplasm] + phosphate [cytoplasm] | several | - | - | -
Nitrous oxide diffusion extracellular to periplasm | Nitrous oxide [extracellular] ⇌ Nitrous oxide [periplasm] | several | - | - | -
Nitrogen diffusion extracellular to periplasm | Nitrogen [extracellular] ⇌ Nitrogen [periplasm] | several | - | - | -
Sodium diffusion extracellular to periplasm | Sodium [extracellular] ⇌ Sodium [periplasm] | several | - | - | -
Nicotinate diffusion extracellular to periplasm | Nicotinate [extracellular] ⇌ Nicotinate [periplasm] | several | - | - | -
Uptake of Nicotinic Acid , periplasmatic | Nicotinate [periplasm] → Nicotinate [cytoplasm] | several | - | - | -
Sodium Proton Antiporter (H:Na Is 1:1), periplasmatic | H+ [periplasm] + Sodium [cytoplasm] ⇌ H+ [cytoplasm] + Sodium [periplasm] | several | - | - | -
Transport of Ammonium ion, periplasmatic | Ammonium [periplasm] ⇌ Ammonium [cytoplasm] | several | - | - | -
Ammonium diffusion extracellular to periplasm | Ammonium [extracellular] ⇌ Ammonium [periplasm] | several | - | - | -
NMN diffusion extracellular to periplasm | NMN [extracellular] ⇌ NMN [periplasm] | several | - | - | -
NMN permease, periplasmatic | NMN [periplasm] → NMN [cytoplasm] | several | - | - | -
Nitrite diffusion extracellular to periplasm | Nitrite [extracellular] ⇌ Nitrite [periplasm] | several | - | - | -
nitrite transport in via proton symport, reversible, periplasmatic | H+ [periplasm] + Nitrite [periplasm] ⇌ H+ [cytoplasm] + Nitrite [cytoplasm] | several | - | - | -
nitrate transport in via nitrite antiport, periplasmatic | Nitrite [cytoplasm] + Nitrate [periplasm] → Nitrite [periplasm] + Nitrate [cytoplasm] | several | - | - | -
Nitrate diffusion extracellular to periplasm | Nitrate [extracellular] ⇌ Nitrate [periplasm] | several | - | - | -
nitrate transport via ABC system, periplasmatic | ATP [cytoplasm] + H2O [cytoplasm] + Nitrate [periplasm] → ADP [cytoplasm] + H+ [cytoplasm] + Nitrate [cytoplasm] + phosphate [cytoplasm] | several | 3.6.3.26 | - | -
nitrate transport in via proton symport, periplasmatic | H+ [periplasm] + Nitrate [periplasm] → H+ [cytoplasm] + Nitrate [cytoplasm] | several | - | - | -
Nitric oxide diffusion extracellular to periplasm | Nitric oxide [extracellular] ⇌ Nitric oxide [periplasm] | several | - | - | -
O2 transport in via diffusion, periplasmatic | O2 [periplasm] → O2 [cytoplasm] | several | - | - | -
O2 diffusion extracellular to periplasm | O2 [extracellular] ⇌ O2 [periplasm] | several | - | - | -
octadecanoate (n-C18:0) diffusion extracellular to periplasm | octadecanoate (n-C18:0) [extracellular] ⇌ octadecanoate (n-C18:0) [periplasm] | several | - | - | -
Octadecanoate transport via proton symport, periplasmatic | H+ [periplasm] + octadecanoate (n-C18:0) [periplasm] → H+ [cytoplasm] + octadecanoate (n-C18:0) [cytoplasm] | several | - | - | -
Oxalate secretion by diffusion, periplasmatic | oxalate(2-) [cytoplasm] → oxalate(2-) [periplasm] | several | - | - | -
oxalate(2-) diffusion extracellular to periplasm | oxalate(2-) [extracellular] ⇌ oxalate(2-) [periplasm] | several | - | - | -
Lead diffusion extracellular to periplasm | Lead [extracellular] ⇌ Lead [periplasm] | several | - | - | -
Lead (Pb+2) ABC transporter, periplasmatic | ATP [cytoplasm] + H2O [cytoplasm] + Lead [cytoplasm] → ADP [cytoplasm] + H+ [cytoplasm] + Lead [periplasm] + phosphate [cytoplasm] | several | - | - | -
Protoheme diffusion extracellular to periplasm | Protoheme [extracellular] ⇌ Protoheme [periplasm] | several | - | - | -
Heme transport via ABC system, periplasmatic | ATP [cytoplasm] + H2O [cytoplasm] + Protoheme [periplasm] → ADP [cytoplasm] + H+ [cytoplasm] + Protoheme [cytoplasm] + phosphate [cytoplasm] | several | - | - | -
L-phenylalanine diffusion extracellular to periplasm | L-phenylalanine [extracellular] ⇌ L-phenylalanine [periplasm] | several | - | - | -
L-phenylalanine reversible transport via proton symport, periplasmatic | H+ [periplasm] + L-phenylalanine [periplasm] ⇌ H+ [cytoplasm] + L-phenylalanine [cytoplasm] | several | - | - | -
Pimelate diffusion extracellular to periplasm | Pimelate [extracellular] ⇌ Pimelate [periplasm] | several | - | - | -
pimelate transport via diffusion, reversible, periplasmatic | Pimelate [periplasm] ⇌ Pimelate [cytoplasm] | several | - | - | -
phosphate transport via ABC system, periplasmatic | ATP [cytoplasm] + H2O [cytoplasm] + phosphate [periplasm] → ADP [cytoplasm] + H+ [cytoplasm] + 2 phosphate [cytoplasm] | several | - | - | -
PIt6b irreversible, periplasmatic | H+ [periplasm] + phosphate [periplasm] → H+ [cytoplasm] + phosphate [cytoplasm] | several | - | - | -
PIt7ir, periplasmatic | 3 Sodium [periplasm] + phosphate [periplasm] → 3 Sodium [cytoplasm] + phosphate [cytoplasm] | several | - | - | -
hydrogenphosphate diffusion extracellular to periplasm | phosphate [extracellular] ⇌ phosphate [periplasm] | several | - | - | -
(R)-Pantothenate diffusion extracellular to periplasm | (R)-Pantothenate [extracellular] ⇌ (R)-Pantothenate [periplasm] | several | - | - | -
Pantothenate sodium symporter, periplasmatic | Sodium [periplasm] + (R)-Pantothenate [periplasm] → Sodium [cytoplasm] + (R)-Pantothenate [cytoplasm] | several | - | - | -
Propionate transport via proton symport reversible, periplasmatic | H+ [cytoplasm] + Propionate [cytoplasm] ⇌ H+ [periplasm] + Propionate [periplasm] | several | - | - | -
propionate diffusion extracellular to periplasm | Propionate [extracellular] ⇌ Propionate [periplasm] | several | - | - | -
Diphosphate export via proton symport, periplasmatic | H+ [cytoplasm] + Diphosphate [cytoplasm] → H+ [periplasm] + Diphosphate [periplasm] | several | - | - | -
Diphosphate diffusion extracellular to periplasm | Diphosphate [extracellular] ⇌ Diphosphate [periplasm] | several | - | - | -
L-proline diffusion extracellular to periplasm | L-proline [extracellular] ⇌ L-proline [periplasm] | several | - | - | -
Transport of Proline via Pat4, periplasmatic | L-proline [periplasm] ⇌ L-proline [cytoplasm] | several | - | - | -
L-proline transport via ABC system, periplasmatic | ATP [cytoplasm] + H2O [cytoplasm] + L-proline [periplasm] → ADP [cytoplasm] + H+ [cytoplasm] + phosphate [cytoplasm] + L-proline [cytoplasm] | several | - | - | -
L proline transport in via proton symport, periplasmatic | H+ [periplasm] + L-proline [periplasm] → H+ [cytoplasm] + L-proline [cytoplasm] | several | - | - | -
Na+/Proline-L Symporter, periplasmatic | Sodium [periplasm] + L-proline [periplasm] → Sodium [cytoplasm] + L-proline [cytoplasm] | several | - | - | -
Putrescine diffusion extracellular to periplasm | Putrescine [extracellular] ⇌ Putrescine [periplasm] | several | - | - | -
Putrescine-ABC transport, periplasmatic | ATP [cytoplasm] + H2O [cytoplasm] + Putrescine [periplasm] → ADP [cytoplasm] + H+ [cytoplasm] + phosphate [cytoplasm] + Putrescine [cytoplasm] | several | 3.6.3.31 | - | -
putrescine transport in via proton symport, periplasmatic | H+ [periplasm] + Putrescine [periplasm] → H+ [cytoplasm] + Putrescine [cytoplasm] | several | - | - | -
pyruvate diffusion extracellular to periplasm | Pyruvate [extracellular] ⇌ Pyruvate [periplasm] | several | - | - | -
Riboflavin diffusion extracellular to periplasm | Riboflavin [extracellular] ⇌ Riboflavin [periplasm] | several | - | - | -
riboflavin transport in via proton symport reversible, periplasmatic | H+ [periplasm] + Riboflavin [periplasm] ⇌ H+ [cytoplasm] + Riboflavin [cytoplasm] | several | - | - | -
D-ribose diffusion extracellular to periplasm | D-ribose [extracellular] ⇌ D-ribose [periplasm] | several | - | - | -
D-ribose transport via ABC system, periplasmatic | ATP [cytoplasm] + H2O [cytoplasm] + D-ribose [periplasm] → ADP [cytoplasm] + H+ [cytoplasm] + phosphate [cytoplasm] + D-ribose [cytoplasm] | several | 3.6.3.17 | - | -
D-ribose transport out via ABC system, periplasmatic | ATP [cytoplasm] + H2O [cytoplasm] + D-ribose [cytoplasm] → ADP [cytoplasm] + H+ [cytoplasm] + phosphate [cytoplasm] + D-ribose [periplasm] | several | - | - | -
Salicin diffusion extracellular to periplasm | Salicin [extracellular] ⇌ Salicin [periplasm] | several | - | - | -
salicin transport via PEP:Pyr PTS, periplasmatic | Phosphoenolpyruvate [cytoplasm] + Salicin [periplasm] → Pyruvate [cytoplasm] + Salicin 6-phosphate [cytoplasm] | several | - | - | -
D-glucitol diffusion extracellular to periplasm | D-glucitol [extracellular] ⇌ D-glucitol [periplasm] | several | - | - | -
D sorbitol transport via PEPPyr PTS, periplasmatic | Phosphoenolpyruvate [cytoplasm] + D-glucitol [periplasm] → Pyruvate [cytoplasm] + D-Sorbitol 6-phosphate [cytoplasm] | several | - | - | -
D-serine diffusion extracellular to periplasm | D-serine [extracellular] ⇌ D-serine [periplasm] | several | - | - | -
d_Serine transport via proton symport, periplasmatic | H+ [periplasm] + D-serine [periplasm] ⇌ H+ [cytoplasm] + D-serine [cytoplasm] | several | - | - | -
L-serine diffusion extracellular to periplasm | L-serine [extracellular] ⇌ L-serine [periplasm] | several | - | - | -
Major Facilitator (Mfs) Tcdb:2.A.18.8.1, periplasmatic | H+ [periplasm] + L-serine [periplasm] → H+ [cytoplasm] + L-serine [cytoplasm] | several | - | - | -
Major Facilitator (Mfs) Tcdb:2.A.1.44.1, periplasmatic | L-serine [periplasm] ⇌ L-serine [cytoplasm] | several | - | - | -
sulfate diffusion extracellular to periplasm | sulfate [extracellular] ⇌ sulfate [periplasm] | several | - | - | -
sulfate transport in via proton symport, periplasmatic | H+ [periplasm] + sulfate [periplasm] ⇌ H+ [cytoplasm] + sulfate [cytoplasm] | several | - | - | -
sulfate transport via ABC system, periplasmatic | ATP [cytoplasm] + H2O [cytoplasm] + sulfate [periplasm] → ADP [cytoplasm] + H+ [cytoplasm] + phosphate [cytoplasm] + sulfate [cytoplasm] | several | 3.6.3.25 | - | -
Spermidine diffusion extracellular to periplasm | Spermidine [extracellular] ⇌ Spermidine [periplasm] | several | - | - | -
spermidine transport via ABC system, periplasmatic | ATP [cytoplasm] + H2O [cytoplasm] + Spermidine [periplasm] → ADP [cytoplasm] + H+ [cytoplasm] + phosphate [cytoplasm] + Spermidine [cytoplasm] | several | 3.6.3.31 | - | -
Succinate diffusion extracellular to periplasm | Succinate [extracellular] ⇌ Succinate [periplasm] | several | - | - | -
succinate transport via proton symport (2 H), periplasmatic | 2 H+ [periplasm] + Succinate [periplasm] → 2 H+ [cytoplasm] + Succinate [cytoplasm] | several | - | - | -
Succinate transport via diffusion, periplasmatic | Succinate [cytoplasm] ⇌ Succinate [periplasm] | several | - | - | -
Sucrose diffusion extracellular to periplasm | Sucrose [extracellular] ⇌ Sucrose [periplasm] | several | - | - | -
sucrose transport via PEP:Pyr PTS, periplasmatic | Phosphoenolpyruvate [cytoplasm] + Sucrose [periplasm] → Pyruvate [cytoplasm] + Sucrose 6-phosphate [cytoplasm] | several | - | - | -
sulfoacetate diffusion extracellular to periplasm | sulfoacetate [extracellular] ⇌ sulfoacetate [periplasm] | several | - | - | -
sulfoacetate transport via ABC system, periplasmatic | ATP [cytoplasm] + H2O [cytoplasm] + sulfoacetate [periplasm] → ADP [cytoplasm] + H+ [cytoplasm] + phosphate [cytoplasm] + sulfoacetate [cytoplasm] | several | - | - | -
Taurine diffusion extracellular to periplasm | Taurine [extracellular] ⇌ Taurine [periplasm] | several | - | - | -
taurine transport via ABC system, periplasmatic | ATP [cytoplasm] + H2O [cytoplasm] + Taurine [periplasm] → ADP [cytoplasm] + H+ [cytoplasm] + phosphate [cytoplasm] + Taurine [cytoplasm] | several | 3.6.3.36 | - | -
Thiamin diffusion extracellular to periplasm | Thiamin [extracellular] ⇌ Thiamin [periplasm] | several | - | - | -
thiamine transport via ABC system, periplasmatic | ATP [cytoplasm] + H2O [cytoplasm] + Thiamin [periplasm] → ADP [cytoplasm] + H+ [cytoplasm] + phosphate [cytoplasm] + Thiamin [cytoplasm] | several | - | - | -
Trehalose diffusion extracellular to periplasm | Trehalose [extracellular] ⇌ Trehalose [periplasm] | several | - | - | -
trehalose transport via PEP:Pyr PTS, periplasmatic | Phosphoenolpyruvate [cytoplasm] + Trehalose [periplasm] → Pyruvate [cytoplasm] + alpha,alpha-Trehalose 6-phosphate [cytoplasm] | several | 2.7.1.69 | - | -
L-tryptophan diffusion extracellular to periplasm | L-tryptophan [extracellular] ⇌ L-tryptophan [periplasm] | several | - | - | -
L-tryptophan reversible transport via proton symport, periplasmatic | H+ [periplasm] + L-tryptophan [periplasm] ⇌ H+ [cytoplasm] + L-tryptophan [cytoplasm] | several | - | - | -
thiosulfate(2-) diffusion extracellular to periplasm | thiosulfate(2-) [extracellular] ⇌ thiosulfate(2-) [periplasm] | several | - | - | -
thiosulfate transport via ABC system, periplasmatic | ATP [cytoplasm] + H2O [cytoplasm] + thiosulfate(2-) [periplasm] → ADP [cytoplasm] + H+ [cytoplasm] + phosphate [cytoplasm] + thiosulfate(2-) [cytoplasm] | several | 3.6.3.25 | - | -
tetradecanoate (n-C14:0) diffusion extracellular to periplasm | tetradecanoate (n-C14:0) [extracellular] ⇌ tetradecanoate (n-C14:0) [periplasm] | several | - | - | -
Tetradecanoate transport via proton symport, periplasmatic | H+ [periplasm] + tetradecanoate (n-C14:0) [periplasm] → H+ [cytoplasm] + tetradecanoate (n-C14:0) [cytoplasm] | several | - | - | -
L-tyrosine diffusion extracellular to periplasm | L-tyrosine [extracellular] ⇌ L-tyrosine [periplasm] | several | - | - | -
L-tyrosine reversible transport via proton symport, periplasmatic | H+ [periplasm] + L-tyrosine [periplasm] ⇌ H+ [cytoplasm] + L-tyrosine [cytoplasm] | several | - | - | -
uracil diffusion extracellular to periplasm | uracil [extracellular] ⇌ uracil [periplasm] | several | - | - | -
uracil transport in via proton symport, periplasmatic | H+ [periplasm] + uracil [periplasm] → H+ [cytoplasm] + uracil [cytoplasm] | several | - | - | -
Urea diffusion extracellular to periplasm | Urea [extracellular] ⇌ Urea [periplasm] | several | - | - | -
Urea Transport via Facilitate Diffusion, periplasmatic | Urea [periplasm] ⇌ Urea [cytoplasm] | several | - | - | -
L-valine diffusion extracellular to periplasm | L-valine [extracellular] ⇌ L-valine [periplasm] | several | - | - | -
L-valine transport via ABC system, periplasmatic | ATP [cytoplasm] + H2O [cytoplasm] + L-valine [periplasm] → ADP [cytoplasm] + H+ [cytoplasm] + phosphate [cytoplasm] + L-valine [cytoplasm] | several | - | - | -
L-valine reversible transport via proton symport, periplasmatic | H+ [periplasm] + L-valine [periplasm] ⇌ H+ [cytoplasm] + L-valine [cytoplasm] | several | - | - | -
L-Valine Transport in via Sodium Symport, periplasmatic | Sodium [periplasm] + L-valine [periplasm] → Sodium [cytoplasm] + L-valine [cytoplasm] | several | - | - | -
Xanthine diffusion extracellular to periplasm | Xanthine [extracellular] ⇌ Xanthine [periplasm] | several | - | - | -
xanthine transport in via proton symport, periplasmatic | H+ [periplasm] + Xanthine [periplasm] → H+ [cytoplasm] + Xanthine [cytoplasm] | several | - | - | -
aldehydo-D-xylose diffusion extracellular to periplasm | aldehydo-D-xylose [extracellular] ⇌ aldehydo-D-xylose [periplasm] | several | - | - | -
D-xylose transport via ABC system, periplasmatic | ATP [cytoplasm] + H2O [cytoplasm] + aldehydo-D-xylose [periplasm] → ADP [cytoplasm] + H+ [cytoplasm] + phosphate [cytoplasm] + aldehydo-D-xylose [cytoplasm] | several | - | - | -